Cell Envelope Biosynthesis in an organism or community that the file does not name
Subsystem of ModelinRefCondition_mgdg183_9_12_15_c (bgoli/cbmpy-dev), a genome-scale metabolic model of an organism or community that the file does not name. It holds 70 reactions.
The model file names no subsystems; reactions are grouped by the subsystem or pathway that their identifiers have in BiGG, VMH, KEGG or MetaCyc, so a group may be only a fragment of its pathway.

1. glutamine-fructose-6-phosphate transaminase, EC 2.6.1.16
   L-Glutamine + D-Fructose 6-phosphate → L-Glutamate + D-Glucosamine 6-phosphate  (cytosol)

2. phosphoglucosamine mutase, EC 5.4.2.10
   D-Glucosamine 1-phosphate ⇌ D-Glucosamine 6-phosphate  (cytosol)

3. glutamate racemase, EC 5.1.1.3
   D-Glutamate ⇌ L-Glutamate  (cytosol)

4. 3-oxoacyl-[acyl-carrier-protein] reductase (n-C4_0), EC 1.1.1.100
   H+ + NADPH + Acetoacetyl-ACP ⇌ (3R)-3-Hydroxyacyl-[acyl-carrier protein] + NADP+  (cytosol)

5. 3-hydroxyacyl-[acyl-carrier-protein] dehydratase (n-C4_0), EC 4.2.1.58
   (3R)-3-Hydroxyacyl-[acyl-carrier protein] → H2O + But-2-enoyl-[acyl-carrier protein]  (cytosol)

6. enoyl-[acyl-carrier-protein] reductase (NADPH) (n-C4_0), EC 2.3.1.86
   H+ + But-2-enoyl-[acyl-carrier protein] + NADPH → NADP+ + Butyryl-ACP (n-C4_0ACP)  (cytosol)

7. 3-oxoacyl-[acyl-carrier-protein] synthase (n-C6_0), EC 2.3.1.86
   H+ + Malonyl-[acyl-carrier protein] + Butyryl-ACP (n-C4_0ACP) → CO2 + 3-Oxohexanoyl-[acyl-carrier protein] + acyl carrier protein  (cytosol)

8. 3-oxoacyl-[acyl-carrier-protein] reductase (n-C6_0), EC 1.1.1.100, 2.3.1.-, 2.3.1.85
   H+ + NADPH + 3-Oxohexanoyl-[acyl-carrier protein] ⇌ (R)-3-Hydroxyhexanoyl-[acyl-carrier protein] + NADP+  (cytosol)

9. 3-hydroxyacyl-[acyl-carrier-protein] dehydratase (n-C6_0), EC 2.3.1.-, 2.3.1.85, 2.3.1.86
   (R)-3-Hydroxyhexanoyl-[acyl-carrier protein] → H2O + trans-Hex-2-enoyl-[acyl-carrier protein]  (cytosol)

10. enoyl-[acyl-carrier-protein] reductase (NADPH) (n-C6_0), EC 2.3.1.86
   H+ + trans-Hex-2-enoyl-[acyl-carrier protein] + NADPH → NADP+ + Hexanoyl-ACP (n-C6_0ACP)  (cytosol)

11. 3-oxoacyl-[acyl-carrier-protein] synthase (n-C8_0), EC 2.3.1.86
   H+ + Malonyl-[acyl-carrier protein] + Hexanoyl-ACP (n-C6_0ACP) → CO2 + 3-Oxooctanoyl-[acyl-carrier protein] + acyl carrier protein  (cytosol)

12. 3-oxoacyl-[acyl-carrier-protein] reductase (n-C8_0), EC 1.1.1.100, 2.3.1.-, 2.3.1.85
   H+ + NADPH + 3-Oxooctanoyl-[acyl-carrier protein] ⇌ (R)-3-Hydroxyoctanoyl-[acyl-carrier protein] + NADP+  (cytosol)

13. 3-hydroxyacyl-[acyl-carrier-protein] dehydratase (n-C8_0), EC 2.3.1.-, 2.3.1.85, 2.3.1.86
   (R)-3-Hydroxyoctanoyl-[acyl-carrier protein] → H2O + trans-Oct-2-enoyl-[acyl-carrier protein]  (cytosol)

14. enoyl-[acyl-carrier-protein] reductase (NADPH) (n-C8_0), EC 2.3.1.86
   H+ + trans-Oct-2-enoyl-[acyl-carrier protein] + NADPH → NADP+ + Octanoyl-ACP (n-C8_0ACP)  (cytosol)

15. 3-oxoacyl-[acyl-carrier-protein] synthase (n-C10_0), EC 2.3.1.86
   H+ + Malonyl-[acyl-carrier protein] + Octanoyl-ACP (n-C8_0ACP) → CO2 + 3-Oxodecanoyl-[acyl-carrier protein] + acyl carrier protein  (cytosol)

16. 3-oxoacyl-[acyl-carrier-protein] reductase (n-C10_0), EC 1.1.1.100, 2.3.1.-, 2.3.1.85
   H+ + 3-Oxodecanoyl-[acyl-carrier protein] + NADPH ⇌ (R)-3-Hydroxydecanoyl-[acyl-carrier protein] + NADP+  (cytosol)

17. 3-hydroxyacyl-[acyl-carrier-protein] dehydratase (n-C10_0), EC 2.3.1.-, 2.3.1.85, 2.3.1.86
   (R)-3-Hydroxydecanoyl-[acyl-carrier protein] → H2O + trans-Dec-2-enoyl-[acyl-carrier protein]  (cytosol)

18. enoyl-[acyl-carrier-protein] reductase (NADPH) (n-C10_0), EC 2.3.1.86
   H+ + trans-Dec-2-enoyl-[acyl-carrier protein] + NADPH → NADP+ + Decanoyl-ACP (n-C10_0ACP)  (cytosol)

19. 3-oxoacyl-[acyl-carrier-protein] synthase (n-C12_0), EC 2.3.1.86
   H+ + Malonyl-[acyl-carrier protein] + Decanoyl-ACP (n-C10_0ACP) → CO2 + 3-Oxododecanoyl-[acyl-carrier protein] + acyl carrier protein  (cytosol)

20. 3-oxoacyl-[acyl-carrier-protein] reductase (n-C12_0), EC 1.1.1.100, 2.3.1.-, 2.3.1.85
   H+ + NADPH + 3-Oxododecanoyl-[acyl-carrier protein] ⇌ (R)-3-Hydroxydodecanoyl-[acyl-carrier protein] + NADP+  (cytosol)

21. 3-hydroxyacyl-[acyl-carrier-protein] dehydratase (n-C12_0), EC 2.3.1.-, 2.3.1.85, 2.3.1.86
   (R)-3-Hydroxydodecanoyl-[acyl-carrier protein] → H2O + trans-Dodec-2-enoyl-[acyl-carrier protein]  (cytosol)

22. enoyl-[acyl-carrier-protein] reductase (NADPH) (n-C12_0), EC 2.3.1.86
   H+ + trans-Dodec-2-enoyl-[acyl-carrier protein] + NADPH → NADP+ + Dodecanoyl-ACP (n-C12_0ACP)  (cytosol)

23. 3-oxoacyl-[acyl-carrier-protein] synthase (n-C14_0), EC 2.3.1.86
   H+ + Malonyl-[acyl-carrier protein] + Dodecanoyl-ACP (n-C12_0ACP) → CO2 + 3-Oxotetradecanoyl-[acyl-carrier protein] + acyl carrier protein  (cytosol)

24. 3-oxoacyl-[acyl-carrier-protein] reductase (n-C14_0), EC 1.1.1.100, 2.3.1.-, 2.3.1.85
   H+ + NADPH + 3-Oxotetradecanoyl-[acyl-carrier protein] → (R)-3-Hydroxytetradecanoyl-[acyl-carrier protein] + NADP+  (cytosol)

25. 3-hydroxyacyl-[acyl-carrier-protein] dehydratase (n-C14_0), EC 2.3.1.-, 2.3.1.85, 2.3.1.86
   (R)-3-Hydroxytetradecanoyl-[acyl-carrier protein] → H2O + trans-Tetradec-2-enoyl-[acyl-carrier protein]  (cytosol)

26. enoyl-[acyl-carrier-protein] reductase (NADPH) (n-C14_0), EC 2.3.1.86
   H+ + trans-Tetradec-2-enoyl-[acyl-carrier protein] + NADPH → NADP+ + Myristoyl-ACP (n-C14_0ACP)  (cytosol)

27. 3-oxoacyl-[acyl-carrier-protein] synthase (n-C16_0), EC 2.3.1.86
   H+ + Malonyl-[acyl-carrier protein] + Myristoyl-ACP (n-C14_0ACP) → CO2 + 3-Oxohexadecanoyl-[acyl-carrier protein] + acyl carrier protein  (cytosol)

28. 3-oxoacyl-[acyl-carrier-protein] reductase (n-C16_0), EC 1.1.1.100, 2.3.1.-, 2.3.1.85
   H+ + NADPH + 3-Oxohexadecanoyl-[acyl-carrier protein] ⇌ R-3-hydroxypalmitoyl-[acyl-carrier protein] + NADP+  (cytosol)

29. 3-hydroxyacyl-[acyl-carrier-protein] dehydratase (n-C16_0), EC 2.3.1.-, 2.3.1.85, 2.3.1.86
   R-3-hydroxypalmitoyl-[acyl-carrier protein] → H2O + trans-Hexadec-2-enoyl-[acyl-carrier protein]  (cytosol)

30. enoyl-[acyl-carrier-protein] reductase (NADPH) (n-C16_0), EC 1.3.1.10
   H+ + trans-Hexadec-2-enoyl-[acyl-carrier protein] + NADPH → NADP+ + Palmitoyl-ACP (n-C16_0ACP)  (cytosol)

31. 3-oxoacyl-[acyl-carrier-protein] synthase (n-C18_0), EC 2.3.1.41
   H+ + Malonyl-[acyl-carrier protein] + Palmitoyl-ACP (n-C16_0ACP) → CO2 + 3-Oxooctadecanoyl-[acyl-carrier protein] + acyl carrier protein  (cytosol)

32. 3-oxoacyl-[acyl-carrier-protein] reductase (n-C18_0), EC 1.1.1.100
   H+ + NADPH + 3-Oxooctadecanoyl-[acyl-carrier protein] → (R)-3-Hydroxyoctadecanoyl-[acyl-carrier protein] + NADP+  (cytosol)

33. 3-hydroxyacyl-[acyl-carrier-protein] dehydratase (n-C18_0), EC 2.3.1.-, 4.2.1.-, 4.2.1.61
   (R)-3-Hydroxyoctadecanoyl-[acyl-carrier protein] → H2O + trans-octadec-2-enoyl-[acyl-carrier protein]  (cytosol)

34. enoyl-[acyl-carrier-protein] reductase (NADPH) (n-C18_0), EC 1.3.1.10
   H+ + trans-octadec-2-enoyl-[acyl-carrier protein] + NADPH → NADP+ + Octadecanoyl-ACP (n-C18_0ACP)  (cytosol)

35. trans-2-decenoyl-ACP isomerase
   trans-Dec-2-enoyl-[acyl-carrier protein] ⇌ cis-dec-3-enoyl-[acyl-carrier protein] (n-C10_1)  (cytosol)

36. 3-oxoacyl-[acyl-carrier-protein] synthase (n-C12_1), EC 2.3.1.41
   H+ + Malonyl-[acyl-carrier protein] + cis-dec-3-enoyl-[acyl-carrier protein] (n-C10_1) → CO2 + 3-oxo-cis-dodec-5-enoyl-[acyl-carrier protein] + acyl carrier protein  (cytosol)

37. 3-oxoacyl-[acyl-carrier-protein] reductase (n-C12_1), EC 1.1.1.100
   H+ + NADPH + 3-oxo-cis-dodec-5-enoyl-[acyl-carrier protein] → (R)-3-hydroxy-cis-dodec-5-enoyl-[acyl-carrier protein] + NADP+  (cytosol)

38. 3-hydroxyacyl-[acyl-carrier-protein] dehydratase (n-C12_1), EC 4.2.1.61
   (R)-3-hydroxy-cis-dodec-5-enoyl-[acyl-carrier protein] → H2O + trans-3-cis-5-dodecenoyl-[acyl-carrier protein]  (cytosol)

39. enoyl-[acyl-carrier-protein] reductase (NADPH) (n-C12_1), EC 1.3.1.10
   H+ + trans-3-cis-5-dodecenoyl-[acyl-carrier protein] + NADPH → NADP+ + cis-dodec-5-enoyl-[acyl-carrier protein] (n-C12_1)  (cytosol)

40. 3-oxoacyl-[acyl-carrier-protein] synthase (n-C14_1), EC 2.3.1.41
   H+ + Malonyl-[acyl-carrier protein] + cis-dodec-5-enoyl-[acyl-carrier protein] (n-C12_1) → CO2 + 3-oxo-cis-myristol-7-eoyl-[acyl-carrier protein] + acyl carrier protein  (cytosol)

41. 3-oxoacyl-[acyl-carrier-protein] reductase (n-C14_1), EC 1.1.1.100
   H+ + NADPH + 3-oxo-cis-myristol-7-eoyl-[acyl-carrier protein] → (R)-3-hydroxy-cis-myristol-7-eoyl-[acyl-carrier protein] + NADP+  (cytosol)

42. 3-hydroxyacyl-[acyl-carrier-protein] dehydratase (n-C14_1), EC 4.2.1.61
   (R)-3-hydroxy-cis-myristol-7-eoyl-[acyl-carrier protein] → H2O + trans-3-cis-7-myristoleoyl-[acyl-carrier protein]  (cytosol)

43. enoyl-[acyl-carrier-protein] reductase (NADPH) (n-C14_1), EC 1.3.1.10
   H+ + trans-3-cis-7-myristoleoyl-[acyl-carrier protein] + NADPH → NADP+ + cis-tetradec-7-enoyl-[acyl-carrier protein] (n-C14_1)  (cytosol)

44. 3-oxoacyl-[acyl-carrier-protein] synthase (n-C16_1), EC 2.3.1.41
   H+ + Malonyl-[acyl-carrier protein] + cis-tetradec-7-enoyl-[acyl-carrier protein] (n-C14_1) → CO2 + 3-oxo-cis-palm-9-eoyl-[acyl-carrier protein] + acyl carrier protein  (cytosol)

45. 3-oxoacyl-[acyl-carrier-protein] reductase (n-C16_1), EC 1.1.1.100
   H+ + NADPH + 3-oxo-cis-palm-9-eoyl-[acyl-carrier protein] → (R)-3-hydroxy-cis-palm-9-eoyl-[acyl-carrier protein] + NADP+  (cytosol)

46. 3-hydroxyacyl-[acyl-carrier-protein] dehydratase (n-C16_1), EC 4.2.1.61
   (R)-3-hydroxy-cis-palm-9-eoyl-[acyl-carrier protein] → H2O + trans-3-cis-9-palmitoleoyl-[acyl-carrier protein]  (cytosol)

47. enoyl-[acyl-carrier-protein] reductase (NADPH) (n-C16_1), EC 1.3.1.10
   H+ + trans-3-cis-9-palmitoleoyl-[acyl-carrier protein] + NADPH → NADP+ + cis-hexadec-9-enoyl-[acyl-carrier protein] (n-C16_1)  (cytosol)

48. 3-oxoacyl-[acyl-carrier-protein] synthase (n-C18_1), EC 2.3.1.179
   H+ + Malonyl-[acyl-carrier protein] + cis-hexadec-9-enoyl-[acyl-carrier protein] (n-C16_1) → CO2 + 3-oxo-cis-vacc-11-enoyl-[acyl-carrier protein] + acyl carrier protein  (cytosol)

49. 3-oxoacyl-[acyl-carrier-protein] reductase (n-C18_1), EC 1.1.1.100
   H+ + NADPH + 3-oxo-cis-vacc-11-enoyl-[acyl-carrier protein] → (R)-3-hydroxy-cis-vacc-11-enoyl-[acyl-carrier protein] + NADP+  (cytosol)

50. 3-hydroxyacyl-[acyl-carrier-protein] dehydratase (n-C18_1), EC 4.2.1.61
   (R)-3-hydroxy-cis-vacc-11-enoyl-[acyl-carrier protein] → H2O + trans-3-cis-11-vacceoyl-[acyl-carrier protein]  (cytosol)

51. enoyl-[acyl-carrier-protein] reductase (NADPH) (n-C18_1), EC 1.3.1.10
   H+ + trans-3-cis-11-vacceoyl-[acyl-carrier protein] + NADPH → NADP+ + cis-octadec-11-enoyl-[acyl-carrier protein] (n-C18_1)  (cytosol)

52. D-alanine-D-alanine ligase (reversible), EC 6.3.2.4
   ATP + 2 D-Alanine ⇌ ADP + H+ + Phosphate + D-Alanyl-D-alanine  (cytosol)

53. UDP-N-acetylmuramoyl-L-alanyl-D-glutamyl-meso-2,6-diaminopimeloyl-D-alanyl-D-alanine synthetase, EC 6.3.2.10
   ATP + D-Alanyl-D-alanine + UDP-N-acetylmuramoyl-L-alanyl-D-gamma-glutamyl-meso-2,6-diaminopimelate → ADP + H+ + Phosphate + UDP-N-acetylmuramoyl-L-alanyl-D-glutamyl-meso-2,6-diaminopimeloyl-D-alanyl-D-alanine  (cytosol)

54. phospho-N-acetylmuramoyl-pentapeptide-transferase (meso-2,6-diaminopimelate), EC 2.7.8.13
   Undecaprenyl phosphate + UDP-N-acetylmuramoyl-L-alanyl-D-glutamyl-meso-2,6-diaminopimeloyl-D-alanyl-D-alanine → UMP + Undecaprenyl-diphospho-N-acetylmuramoyl-L-alanyl-D-glutamyl-meso-2,6-diaminopimeloyl-D-alanyl-D-alanine  (cytosol)

55. UDP-N-acetylglucosamine-N-acetylmuramyl-(pentapeptide)pyrophosphoryl-undecaprenol N-acetylglucosamine transferase, EC 2.4.1.227
   Undecaprenyl-diphospho-N-acetylmuramoyl-L-alanyl-D-glutamyl-meso-2,6-diaminopimeloyl-D-alanyl-D-alanine + UDP-N-acetyl-D-glucosamine → H+ + UDP + Undecaprenyl-diphospho-N-acetylmuramoyl-(N-acetylglucosamine)-L-ala-D-glu-meso-2,6-diaminopimeloyl-D-ala-D-ala  (cytosol)

56. mannose-1-phosphate guanylyltransferase(GDP), EC 2.7.7.22
   H+ + GDP + D-Mannose 1-phosphate → Phosphate + GDP-D-mannose  (cytosol)

57. GDP-D-mannose dehydratase, EC 4.2.1.47
   GDP-D-mannose → H2O + GDP-4-dehydro-6-deoxy-D-mannose  (cytosol)

58. undecaprenyl-diphosphatase
   H2O + Undecaprenyl diphosphate → H+ + Phosphate + Undecaprenyl phosphate  (cytosol)

59. glucose-1-phosphate thymidylyltransferase, EC 2.7.7.24
   H+ + dTTP + D-Glucose 1-phosphate → Diphosphate + dTDPglucose  (cytosol)

60. dTDPglucose 4,6-dehydratase, EC 4.2.1.46
   dTDPglucose → H2O + dTDP-4-dehydro-6-deoxy-D-glucose  (cytosol)

61. dTDP-4-dehydrorhamnose 3,5-epimerase, EC 5.1.3.13
   dTDP-4-dehydro-6-deoxy-D-glucose → dTDP-4-dehydro-6-deoxy-L-mannose  (cytosol)

62. dTDP-4-dehydrorhamnose reductase, EC 1.1.1.133
   H+ + NADPH + dTDP-4-dehydro-6-deoxy-L-mannose → NADP+ + dTDP-L-rhamnose  (cytosol)

63. myo-inositol 1-phosphatase, EC 3.1.3.25
   H2O + 1D-myo-Inositol 1-phosphate → Phosphate + myo-Inositol  (cytosol)

64. glucosamine-1-phosphate N-acetyltransferase, EC 2.3.1.157, 2.3.1.4
   Acetyl-CoA + D-Glucosamine 1-phosphate → H+ + CoA + N-Acetyl-D-glucosamine 1-phosphate  (cytosol)

65. UDP-N-acetylglucosamine diphosphorylase, EC 2.7.7.23
   H+ + UTP + N-Acetyl-D-glucosamine 1-phosphate → Diphosphate + UDP-N-acetyl-D-glucosamine  (cytosol)

66. UDP-N-acetylglucosamine 1-carboxyvinyltransferase, EC 2.5.1.7
   Phosphoenolpyruvate + UDP-N-acetyl-D-glucosamine → Phosphate + UDP-N-acetyl-3-O-(1-carboxyvinyl)-D-glucosamine  (cytosol)

67. UDP-N-acetylenolpyruvoylglucosamine reductase, EC 1.3.1.98
   H+ + NADPH + UDP-N-acetyl-3-O-(1-carboxyvinyl)-D-glucosamine → NADP+ + UDP-N-acetylmuramate  (cytosol)

68. UDP-N-acetylmuramoyl-L-alanine synthetase, EC 6.3.2.8
   ATP + L-Alanine + UDP-N-acetylmuramate → ADP + H+ + Phosphate + UDP-N-acetylmuramoyl-L-alanine  (cytosol)

69. UDP-N-acetylmuramoyl-L-alanyl-D-glutamate synthetase, EC 6.3.2.9
   ATP + D-Glutamate + UDP-N-acetylmuramoyl-L-alanine → ADP + H+ + Phosphate + UDP-N-acetylmuramoyl-L-alanyl-D-glutamate  (cytosol)

70. UDP-N-acetylmuramoyl-L-alanyl-D-glutamyl-meso-2,6-diaminopimelate synthetase, EC 6.3.2.13
   ATP + meso-2,6-Diaminoheptanedioate + UDP-N-acetylmuramoyl-L-alanyl-D-glutamate → ADP + H+ + Phosphate + UDP-N-acetylmuramoyl-L-alanyl-D-gamma-glutamyl-meso-2,6-diaminopimelate  (cytosol)